One subsystem of Path2Models BMID000000140649, a genome-scale metabolic model of Desulfohalobium retbaense (strain DSM 5692): 8 reactions and 12 genes.
The model assigns no subsystems; reactions are grouped by the KEGG pathway of their KEGG reaction, so a group may be only a fragment of its pathway. Arrows are two-way because the pipeline did not curate directions.

- H(+) + beta-D-glucose 6-phosphate(2-) + ADP <-> ATP + D-glucopyranose in the intracellular. ATP:D-glucose 6-phosphotransferase (EC 2.7.1.1, 2.7.1.2), encoded by Dret_0813. KEGG R00299.
- H(+) + dTDP-4-dehydro-6-deoxy-L-mannose(2-) + NADPH <-> NADP(+) + dTDP-6-deoxy-beta-L-mannose in the intracellular. dTDP-6-deoxy-L-talose:NADP+ 4-oxidoreductase (EC 1.1.1.133, 1.1.1.134), encoded by Dret_0306 or MetaCyc_GHRJ_308_MONOMER. KEGG R02776, R02777.
- beta-D-glucose 6-phosphate(2-) <-> alpha-D-glucose 1-phosphate(2-) in the intracellular. alpha-D-Glucose 1-phosphate 1,6-phosphomutase (EC 5.4.2.2, 5.4.2.5), encoded by Dret_0485 or Dret_1330. KEGG R08639.
- H(+) + diphosphate(3-) + dTDP-alpha-D-glucose <-> H(+) + dTTP(3-) + alpha-D-glucose 1-phosphate(2-) in the intracellular. dTTP:alpha-D-glucose-1-phosphate thymidylyltransferase (EC 2.7.7.24, 2.7.7.33), encoded by Dret_0153 or MetaCyc_GHRJ_155_MONOMER. KEGG R02328.
- dTDP-4-dehydro-6-deoxy-L-mannose(2-) <-> dTDP-4-dehydro-6-deoxy-alpha-D-glucose in the intracellular. dTDP-4-dehydro-6-deoxy-D-glucose 3,5-epimerase (EC 5.1.3.13), no gene assigned. KEGG R06514.
- H2O + dTDP-4-dehydro-6-deoxy-alpha-D-glucose <-> dTDP-alpha-D-glucose in the intracellular. dTDPglucose 4,6-hydro-lyase (EC 4.2.1.46), encoded by Dret_0307 or Dret_0369 or MetaCyc_GHRJ_309_MONOMER. KEGG R06513.
- beta-D-glucose 6-phosphate(2-) <-> 1D-myo-inositol 3-phosphate(2-) in the intracellular. 1D-myo-inositol-3-phosphate lyase (isomerizing) (EC 5.5.1.4), no gene assigned. KEGG R07324.
- H2O + 1D-myo-inositol 3-phosphate(2-) <-> myo-inositol + phosphate in the intracellular. 1D-myo-Inositol 3-phosphate phosphohydrolase (EC 3.1.3.25), encoded by Dret_1554 or MetaCyc_GHRJ_1581_MONOMER. KEGG R01187.

Genes: Dret_0813, Dret_1554, MetaCyc_GHRJ_1581_MONOMER, Dret_0306, MetaCyc_GHRJ_308_MONOMER, Dret_0307, Dret_0369, MetaCyc_GHRJ_309_MONOMER, Dret_0153, MetaCyc_GHRJ_155_MONOMER, Dret_0485, Dret_1330

Subsystem: Streptomycin biosynthesis